Cardiolipin Biosynthesis CL(14:0/15:0/16:1(9Z)/20:4(8Z,11Z,14Z,17Z)) (SMP0096454, PW097477)

Organism: Drosophila melanogaster
Category: Metabolic

Description:
Cardiolipin (CL) is an important component of the inner mitochondrial membrane where it constitutes about 20% of the total lipid composition. It is essential for the optimal function of numerous enzymes that are involved in mitochondrial energy metabolism (Wikipedia). Cardiolipin biosynthesis occurs mainly in the mitochondria, but there also exists an alternative synthesis route for CDP-diacylglycerol that takes place in the endoplasmic reticulum. This second route may supplement this pathway. All membrane-localized enzymes are coloured dark green in the image. First, dihydroxyacetone phosphate (or glycerone phosphate) from glycolysis is used by the cytosolic enzyme glycerol-3-phosphate dehydrogenase [NAD(+)] to synthesize sn-glycerol 3-phosphate. Second, the mitochondrial outer membrane enzyme glycerol-3-phosphate acyltransferase esterifies an acyl-group to the sn-1 position of sn-glycerol 3-phosphate to form 1-acyl-sn-glycerol 3-phosphate (lysophosphatidic acid or LPA). Third, the enzyme 1-acyl-sn-glycerol-3-phosphate acyltransferase converts LPA into phosphatidic acid (PA or 1,2-diacyl-sn-glycerol 3-phosphate) by esterifying an acyl-group to the sn-2 position of the glycerol backbone. PA is then transferred to the inner mitochondrial membrane to continue cardiolipin synthesis. Fourth, magnesium-dependent phosphatidate cytidylyltransferase catalyzes the conversion of PA into CDP-diacylglycerol. Fifth, CDP-diacylglycerol--glycerol-3-phosphate 3-phosphatidyltransferase synthesizes phosphatidylglycerophosphate (PGP). Sixth, phosphatidylglycerophosphatase and protein-tyrosine phosphatase dephosphorylates PGP to form phosphatidylglycerol (PG). Last, cardiolipin synthase catalyzes the synthesis of cardiolipin by transferring a phosphatidyl group from a second CDP-diacylglycerol to PG. It requires a divalent metal cation cofactor.

Reactions and transport:
1. NADH + Dihydroxyacetone phosphate + Hydrogen Ion => NAD + Glycerol 3-phosphate; enzyme: Glycerol-3-phosphate dehydrogenase [NAD(+)], cytoplasmic (Gpdh)
2. Tetradecanoyl-CoA + Glycerol 3-phosphate => Coenzyme A + LPA(14:0/0:0); enzyme: BcDNA.GH07066 (mino)
3. Pentadecanoyl-CoA + LPA(14:0/0:0) => Coenzyme A + PA(14:0/15:0); enzyme: 1-acyl-sn-glycerol-3-phosphate acyltransferase (Agpat1)
4. Transport: PA(14:0/15:0) [Mitochondrial Outer Membrane] => PA(14:0/15:0) [Mitochondrial Inner Membrane]
5. Cytidine triphosphate + PA(14:0/15:0) => CDP-DG(14:0/15:0) + Pyrophosphate; enzyme: Phosphatidate cytidylyltransferase (CdsA-RA); EC 2.7.7.41
6. CDP-DG(14:0/15:0) + Glycerol 3-phosphate => Cytidine monophosphate + PGP(14:0/15:0); enzyme: CDP-diacylglycerol--glycerol-3-phosphate 3-phosphatidyltransferase (PL D); EC 2.7.8.5
7. Water + PGP(14:0/15:0) => PG(14:0/15:0) + Phosphate; enzyme: Phosphatidylglycerophosphatase and protein-tyrosine phosphatase 1 (PTPMT1)
8. CDP-DG(16:1(9Z)/20:4(8Z,11Z,14Z,17Z)) + PG(14:0/15:0) => Cytidine monophosphate + CL(14:0/15:0/16:1(9Z)/20:4(8Z,11Z,14Z,17Z)); enzyme: Probable cardiolipin synthase (CMP-forming) (CLS)

Linked pathways:
Glycolysis via Dihydroxyacetone phosphate

Proteins:
Phosphatidate cytidylyltransferase (CdsA-RA, B6IDT4); BcDNA.GH07066 (mino, Q9Y137); 1-acyl-sn-glycerol-3-phosphate acyltransferase (Agpat1, Q9VYJ4); Glycerol-3-phosphate dehydrogenase [NAD(+)], cytoplasmic (Gpdh, Q9VML0); CDP-diacylglycerol--glycerol-3-phosphate 3-phosphatidyltransferase (PL D, Q9VE36); Phosphatidylglycerophosphatase and protein-tyrosine phosphatase 1 (PTPMT1, Q9VCI6); Probable cardiolipin synthase (CMP-forming) (CLS, Q9VBN4)

Metabolites:
CDP-DG(14:0/15:0); CDP-DG(16:1(9Z)/20:4(8Z,11Z,14Z,17Z)); CL(14:0/15:0/16:1(9Z)/20:4(8Z,11Z,14Z,17Z)); Coenzyme A; Cytidine monophosphate; Cytidine triphosphate; Dihydroxyacetone phosphate; Glycerol 3-phosphate; Hydrogen Ion; LPA(14:0/0:0); NAD; NADH; PA(14:0/15:0); PG(14:0/15:0); PGP(14:0/15:0); Pentadecanoyl-CoA; Phosphate; Pyrophosphate; Tetradecanoyl-CoA; Water